One subsystem of AGORA2 Clostridium perfringens E str JGS1987, a genome-scale metabolic model of Clostridium perfringens E str JGS1987, version 2.01: 18 reactions and 27 genes.

1. L-aspartate oxidase, EC 1.4.3.16
   L-aspartate + H2O + O2 → Hydrogen peroxide + Ammonium + Oxaloacetate  (cytosol)
   Genes: AC3_RS00780 or WP_003461119.1

2. L-aspartate oxidase, EC 1.4.3.16
   L-aspartate + Fumarate → H+ + Iminoaspartate + Succinate  (cytosol)

3. quinolinate synthase, EC 4.1.99.-
   Dihydroxyacetone phosphate + Iminoaspartate → 2 H2O + phosphate + quinolinate(2-)  (cytosol)
   Genes: AC3_RS00785

4. Nicotinate-Nucleotide Diphosphorylase (Carboxylating), EC 2.4.2.19
   2 H+ + 5-Phospho-alpha-D-ribose 1-diphosphate + quinolinate(2-) → CO2 + Nicotinate D-ribonucleotide + Diphosphate  (cytosol)
   Genes: AC3_RS00775 or (AC3_RS16005 or AC3_RS01070)

5. Nicotinate-Nucleotide Adenylyltransferase, EC 2.7.7.1, 2.7.7.18
   ATP + H+ + Nicotinate D-ribonucleotide → Deamino-NAD+ + Diphosphate  (cytosol)
   Genes: AC3_RS08145 or (WP_003457862.1 or AC3_RS04145 or WP_003461321.1) or AC3_RS08145

6. NAD synthase (nh3), EC 6.3.1.5, 6.3.5.1
   ATP + Deamino-NAD+ + Ammonium → AMP + H+ + NAD+ + Diphosphate  (cytosol)
   Genes: AC3_RS18155 or WP_003461389.1

7. NAD Synthase (Glutamine-Hydrolysing), EC 6.3.5.1
   ATP + Deamino-NAD+ + L-glutamine + H2O → AMP + L-glutamate + H+ + NAD+ + Diphosphate  (cytosol)
   Genes: AC3_RS18155 or WP_003461389.1

8. Nicotinate-nucleotide dimethylbenzimidazole phosphoribosyltransferase, EC 2.4.2.21
   5,6-Dimethylbenzimidazole + Nicotinate D-ribonucleotide → N1-(5-Phospho-alpha-D-ribosyl)-5,6-dimethylbenzimidazole + H+ + Nicotinate  (cytosol)
   Genes: AC3_RS10855 or WP_003448848.1

9. NAPRTase, EC 2.4.2.11
   H+ + Nicotinate + 5-Phospho-alpha-D-ribose 1-diphosphate → Nicotinate D-ribonucleotide + Diphosphate  (cytosol)
   Genes: AC3_RS05660 or WP_003452832.1

10. Nicotinate D-Ribonucleotide Phosphohydrolase, EC 3.1.3.-, 3.1.3.5
   H2O + Nicotinate D-ribonucleotide → Nicotinate D-ribonucleoside + phosphate  (cytosol)
   Genes: AC3_RS02865 or AC3_RS02860

11. nucleotide phosphatase, EC 2.4.2.1
   H+ + Nicotinate + alpha-D-Ribose 1-phosphate ⇌ Nicotinate D-ribonucleoside + phosphate  (cytosol)
   Genes: (AC3_RS09965 or AC3_RS00765 or AC3_RS07290) or (I6G60_RS02520 [WP_003456857.1] or WP_003455435.1 or WP_003463799.1)

12. L-aspartate oxidase, EC 1.4.3.16
   L-aspartate + O2 → Hydrogen peroxide + H+ + Iminoaspartate  (cytosol)
   Genes: AC3_RS00780 or WP_003461119.1

13. NAD Kinase, EC 2.7.1.23
   ATP + NAD+ → ADP + H+ + NADP+  (cytosol)
   Genes: AC3_RS09045

14. NAD kinase (dTTP), EC 2.7.1.23
   dTTP + NAD+ → dTDP + H+ + NADP+  (cytosol)
   Genes: AC3_RS09045

15. nicotinamide-nucleotide adenylyltransferase, EC 2.7.7.1, 2.7.7.18
   ATP + H+ + NMN → NAD+ + Diphosphate  (cytosol)
   Genes: (AC3_RS04145 or WP_003461321.1 or WP_003457862.1) or AC3_RS08145

16. NMN phosphatase, EC 3.1.3.2
   ADP + H+ + NMN → ATP + N-Ribosylnicotinamide  (cytosol)
   Genes: AC3_RS15865

17. Purine-Nucleoside Phosphorylase, EC 2.4.2.-, 2.4.2.1
   phosphate + N-Ribosylnicotinamide ⇌ H+ + Nicotinamide + alpha-D-Ribose 1-phosphate  (cytosol)
   Genes: (AC3_RS09965 or AC3_RS00765 or AC3_RS07290) or (WP_003463799.1 or I6G60_RS02520 [WP_003456857.1] or WP_003455435.1)

18. nicotinamidase, EC 3.5.1.19
   H2O + Nicotinamide → Nicotinate + Ammonium  (cytosol)
   Genes: AC3_RS15235

Genes: AC3_RS00780, WP_003461119.1, AC3_RS09045, AC3_RS18155, WP_003461389.1, AC3_RS05660, WP_003452832.1, AC3_RS04145, WP_003461321.1, WP_003457862.1, AC3_RS08145, AC3_RS15865, AC3_RS15235, AC3_RS10855, WP_003448848.1, AC3_RS00775, AC3_RS16005, AC3_RS01070, AC3_RS09965, AC3_RS00765, AC3_RS07290, I6G60_RS02520, WP_003455435.1, WP_003463799.1, AC3_RS02865, AC3_RS02860, AC3_RS00785

Subsystem: NAD metabolism